One subsystem of blankName (saracardoso/Metabolic_Models), a genome-scale metabolic model of Homo sapiens: 33 reactions and 47 genes.

1. MAR01568, EC 1.2.1.4, 1.2.1.5
   acetaldehyde + H2O + NAD+ → acetate + 2 H+ + NADH  (cytosol)
   Genes: ALDH3B1 or ALDH3A1 or ALDH3B2 or ALDH1A3
   Evidence: PMID 11790142, 2060039, 2549038, 4387261, 8155713, 8328987 Closed in the default model.

2. MAR04087, EC 1.1.1.38, 1.1.1.39
   malate + NAD+ → CO2 + NADH + pyruvate  (mitochondria)
   Genes: ME2 or ME3
   Evidence: PMID 15989682, 16171388, 4407365, 4778267, 7757881, 8106447

3. MAR04143, EC 6.4.1.1
   ATP + HCO3- + pyruvate → ADP + H+ + OAA + Pi  (mitochondria)
   Genes: PC
   Evidence: PMID 12437512, 7918683 Closed in the default model.

4. MAR04103, EC 4.1.1.32
   GTP + OAA → CO2 + GDP + PEP  (mitochondria)
   Genes: PCK2
   Evidence: PMID 11851336, 14505680, 728402, 8325643, 8645161 Closed in the default model.

5. MAR04280, EC 1.1.1.27
   H+ + NADH + pyruvate ⇌ L-lactate + NAD+  (mitochondria)
   Genes: LDHB or LDHA or UEVLD or LDHC or LDHAL6A or LDHAL6B
   Evidence: PMID 12042361, 17045662, 7449128, 9927705, 18253497

6. MAR04089, EC 1.1.1.38, 1.1.1.40
   malate + NADP+ → CO2 + NADPH + pyruvate  (cytosol)
   Genes: RWDD2A or ME1
   Evidence: PMID 15989682, 16171388, 1935931, 4407365, 4778267, 7757881, 8106447 Closed in the default model.

7. MAR08512, EC 1.1.2.4
   D-lactate + NAD+ ⇌ H+ + NADH + pyruvate  (cytosol)
   Genes: LDHD

8. MAR04091, EC 1.1.1.38, 1.1.1.40
   malate + NADP+ → CO2 + NADPH + pyruvate  (mitochondria)
   Genes: ME2 or ME3
   Evidence: PMID 15989682, 16171388, 1935931, 4407365, 4778267, 7757881, 8106447

9. MAR04093, EC 3.1.2.1
   acetyl-CoA + H2O → acetate + CoA + H+  (cytosol)
   Genes: ACOT12
   Evidence: PMID 11322891, 12545200, 16951743, 34392, 6151837, 7696329 Closed in the default model.

10. MAR04095, EC 3.1.2.1
   acetyl-CoA + H2O → acetate + CoA + H+  (mitochondria)
   Genes: ACOT12
   Evidence: PMID 11322891, 12545200, 16951743, 34392, 6151837, 7696329 Closed in the default model.

11. MAR04101, EC 4.1.1.32
   GTP + OAA → CO2 + GDP + PEP  (cytosol)
   Genes: PCK1
   Evidence: PMID 11851336, 14505680, 728402, 8325643, 8645161 Closed in the default model.

12. MAR04193, EC 2.7.1.40
   CDP + H+ + PEP → CTP + pyruvate  (cytosol)
   Genes: PKM or PKLR
   Evidence: PMID 1009117, 7154942

13. MAR08498
   acetone + H+ + NADPH + O2 → H2O + hydroxyacetone + NADP+  (cytosol)
   Genes: CYP2E1

14. MAR08499
   H+ + hydroxyacetone + NADPH + O2 → 2 H2O + methylglyoxal + NADP+  (cytosol)
   Genes: CYP2E1

15. MAR03853, EC 4.4.1.5
   GSH + methylglyoxal → (R)-S-lactoylglutathione  (cytosol)
   Genes: GLO1 or GLOD4

16. MAR03857, EC 3.1.2.6
   (R)-S-lactoylglutathione + H2O → D-lactate + GSH + H+  (cytosol)
   Genes: HAGH or HAGHL

17. MAR03859, EC 1.1.2.4
   D-lactate [cytosol] + 2 ferricytochrome C [mitochondria] → 2 ferrocytochrome C [mitochondria] + 2 H+ [cytosol] + pyruvate [cytosol]
   Genes: LDHD or CYB5D1 Closed in the default model.

18. MAR08502, EC 1.1.1.1
   (R)-S-lactoylglutathione + H+ + NADH ⇌ D-lactaldehyde + GSH + NAD+  (cytosol)
   Genes: ADHFE1 or ADH6 or ADH1A or ADH7 or ADH1B or ADH5 or ADH4 or ADH1C

19. MAR08504, EC 1.2.1.3
   D-lactaldehyde + H2O + NAD+ → D-lactate + 2 H+ + NADH  (cytosol)
   Genes: ALDH3A2 or ALDH2 or ALDH1B1 or ALDH9A1 or ALDH7A1 Closed in the default model.

20. MAR08509, EC 1.1.1.21, 1.1.1.2
   D-lactaldehyde + H+ + NADPH → NADP+ + propane-1,2-diol  (cytosol)
   Genes: AKR7A2 or AKR1B1 or AKR1A1

21. MAR08507
   NAD+ + propane-1,2-diol → D-lactaldehyde + H+ + NADH  (cytosol)
   Genes: ADHFE1 or ADH6 or PTGR3 or ADH1A or ADH7 or ADH1B or ADH5 or ADH4 or ADH1C Closed in the default model.

22. MAR08508
   NAD+ + propane-1,2-diol → H+ + lactaldehyde + NADH  (cytosol)
   Genes: ADHFE1 or ADH6 or PTGR3 or ADH1A or ADH7 or ADH1B or ADH5 or ADH4 or ADH1C Closed in the default model.

23. MAR03855, EC 1.1.1.21
   H+ + lactaldehyde + NADPH → NADP+ + propane-1,2-diol  (cytosol)
   Genes: AKR1B1 or AKR1B10 Closed in the default model.

24. MAR08503, EC 1.2.1.4, 1.2.1.5
   H2O + lactaldehyde + NAD+ → 2 H+ + L-lactate + NADH  (cytosol)
   Genes: ALDH3B1 or ALDH3A2 or ALDH3A1 or ALDH3B2 or ALDH9A1 or ALDH7A1 or ALDH1A3 Closed in the default model.

25. MAR08514, EC 1.1.2.4
   2 ferricytochrome C [mitochondria] + L-lactate [cytosol] → 2 ferrocytochrome C [mitochondria] + 2 H+ [cytosol] + pyruvate [cytosol]
   Genes: LDHD or CYB5D1 Closed in the default model.

26. MAR03854, EC 1.1.1.21
   H+ + methylglyoxal + NADH → lactaldehyde + NAD+  (cytosol)
   Genes: AKR1B1 or AKR1B10 Closed in the default model.

27. MAR08497, EC 1.1.1.21, 1.1.1.2
   H+ + methylglyoxal + NADPH → hydroxyacetone + NADP+  (cytosol)
   Genes: AKR7A2 or AKR1B1 or AKR1A1

28. MAR08500, EC 1.1.1.21, 1.1.1.2
   H+ + hydroxyacetone + NADPH → NADP+ + propane-1,2-diol  (cytosol)
   Genes: AKR7A2 or AKR1B1 or AKR1A1

29. MAR08501, EC 1.1.1.79, 1.1.1.81
   H+ + methylglyoxal + NADPH → D-lactaldehyde + NADP+  (cytosol)
   Genes: GRHPR

30. MAR08506, EC 1.2.1.3
   H2O + lactaldehyde + NAD+ → 2 H+ + L-lactate + NADH  (mitochondria)
   Genes: ALDH3A2 or ALDH2 or ALDH1B1 or ALDH9A1 or ALDH7A1 Closed in the default model.

31. MAR08511, EC 3.1.2.6
   (R)-S-lactoylglutathione + H2O → D-lactate + GSH + H+  (mitochondria)
   Genes: HAGH or HAGHL

32. MAR08516
   DHAP → methylglyoxal + Pi  (cytosol)
   Genes: AUH Closed in the default model.

33. MAR08517, EC 4.2.3.3
   GAP → methylglyoxal + Pi  (cytosol) Closed in the default model.

Subsystem: Pyruvate metabolism